AGORA2 Bacteroides vulgatus ERR2221206: genome-scale metabolic model of Bacteroides vulgatus ERR2221206 (version 2.01)
AGORA2 reconstructs the metabolism of human-associated microbes: drafts from KBase/ModelSEED refined with the DEMETER pipeline (Heinken et al. 2023, PMID 36658342).

The model has 1308 reactions, 1184 metabolites and 635 genes. Metabolites by compartment: cytosol 918, extracellular space 133, periplasm 133.

Subsystems (reactions, genes):
- Transport, periplasmatic: 239, 0
- Exchange/demand reaction: 143, 108
- Fatty acid synthesis: 110, 14
- Glycerophospholipid metabolism: 103, 16
- Nucleotide interconversion: 57, 32
- Lipopolysaccharide biosynthesis: 30, 9
- Cell wall biosynthesis: 29, 13
- Folate metabolism: 25, 23
- Valine, leucine, and isoleucine metabolism: 23, 11
- Ubiquinone and other terpenoid-quinone biosynthesis: 23, 6
- Vitamin B12 metabolism: 23, 10
- Glycolysis/gluconeogenesis: 23, 28
- Pyrimidine synthesis: 23, 18
- Arginine and proline metabolism: 20, 18
- Glycine, serine, alanine, and threonine metabolism: 20, 21
- Pentose phosphate pathway: 20, 21
- Peptide metabolism: 18, 6
- Aminosugar metabolism: 17, 30
- Starch and sucrose metabolism: 17, 13
- Citric acid cycle: 16, 14
- Fructose and mannose metabolism: 15, 18
- O-glycan degradation: 15, 0
- Pyruvate metabolism: 14, 16
- Methionine and cysteine metabolism: 14, 14
- NAD metabolism: 14, 12
- Histidine metabolism: 14, 13
- Pentose and glucuronate interconversions: 12, 13
- Purine synthesis: 12, 12
- Terpenoid backbone biosynthesis: 12, 8
- Vitamin B2 metabolism: 11, 11
- Phenylalanine metabolism: 11, 10
- Vitamin B6 metabolism: 10, 7
- CoA synthesis: 10, 9
- Alanine and aspartate metabolism: 10, 13
- Reactions with no subsystem: 10, 1
- Purine catabolism: 9, 9
- Pyrimidine catabolism: 9, 7
- Glutamate metabolism: 9, 14
- Urea cycle: 8, 4
- Thiamine metabolism: 8, 8
- Tryptophan metabolism: 8, 7
- Plant polysaccharide degradation: 8, 1
- Lysine metabolism: 7, 6
- Propanoate metabolism: 6, 11
- Biotin metabolism: 5, 8
- Galactose metabolism: 5, 25
- Glyoxylate and dicarboxylate metabolism: 5, 4
- Nucleotide salvage pathway: 4, 3
- Cholesterol metabolism: 4, 3
- Heme synthesis: 4, 0
- Drug metabolism: 4, 0
- Inositol phosphate metabolism: 4, 2
- Unassigned: 4, 7
- Bile acid metabolism: 3, 0
- Fatty acid oxidation: 3, 7
- Tyrosine metabolism: 3, 7
- Aminobenzoate degradation: 2, 4
- Glutathione metabolism: 2, 6
- Others: 2, 2
- Nucleotide sugar metabolism: 2, 2
- tRNA Charging: 2, 1
- Oxidative phosphorylation: 2, 0
- Sulfur metabolism: 2, 3
- ROS detoxification: 2, 6
- Phosphonate and phosphinate metabolism: 1, 1
- Beta-alanine metabolism: 1, 1
- Butanoate metabolism: 1, 1
- Transport, extracellular: 1, 0
- Benzoate degradation: 1, 1
- Tetrahydrobiopterin metabolism: 1, 1
- Miscellaneous: 1, 1
- Aminophosphonate metabolism: 1, 1
- Bile acid synthesis: 1, 0